Triacylglycerol Degradation TG(22:0/18:2(9Z,12Z)/20:1(11Z)) (SMP0013963, PW014827)

Organism: Arabidopsis thaliana
Category: Metabolite Pathway / Metabolic

Reactions:
1. Water + TG(22:0/18:2(9Z,12Z)/20:1(11Z)) => Hydrogen Ion + 11Z-Eicosenoic acid + DG(22:0/18:2(9Z,12Z)/0:0); enzyme: triacylglycerol lipase (SDP1); EC 3.1.1.3
2. Water + DG(22:0/18:2(9Z,12Z)/0:0) => Hydrogen Ion + MG(0:0/18:2(9Z,12Z)/0:0) + Behenic acid; enzyme: diglyceride lipase (?); EC 3.1.1.34/3.1.1.79
3. MG(0:0/18:2(9Z,12Z)/0:0) => MG(18:2(9Z,12Z)/0:0/0:0); spontaneous
4. Water + MG(18:2(9Z,12Z)/0:0/0:0) => Glycerol + Linoleic acid + Hydrogen Ion; enzyme: acylhydrolase (DSEL); EC 3.1.1.23
5. Glycerol + Adenosine triphosphate <=> Adenosine diphosphate + Hydrogen Ion + Glycerol 3-phosphate; enzyme: glycerol kinase (NHO1); EC 2.7.1.30
6. Transport: Glycerol 3-phosphate [Cytosol] => Glycerol 3-phosphate [Mitochondrial Inner Membrane]; transporter: glycerol 3-phosphate transporter (?)
7. Glycerol 3-phosphate + an electron-transfer quinone => Glycerone phosphate + electron-transfer quinol; enzyme: glycerol-3-phosphate dehydrogenase (SDP6); EC 1.1.5.3

Linked pathways:
diacylglycerol and triacylglycerol biosynthesis via TG(22:0/18:2(9Z,12Z)/20:1(11Z))

Proteins:
glycerol kinase (NHO1, Q9M8L4); acylhydrolase (DSEL, O49523); glycerol 3-phosphate transporter (?, Z0Z000); glycerol-3-phosphate dehydrogenase (SDP6, Q9SS48); diglyceride lipase (?, Z0Z000); triacylglycerol lipase (SDP1, Q9LZA6)

Metabolites:
11Z-Eicosenoic acid; Adenosine diphosphate; Adenosine triphosphate; Behenic acid; DG(22:0/18:2(9Z,12Z)/0:0); Glycerol; Glycerol 3-phosphate; Glycerone phosphate; Hydrogen Ion; Linoleic acid; MG(0:0/18:2(9Z,12Z)/0:0); MG(18:2(9Z,12Z)/0:0/0:0); TG(22:0/18:2(9Z,12Z)/20:1(11Z)); Water; an electron-transfer quinone; electron-transfer quinol

Description:
In higher plants, the primary seed storage reserve is triacylglycerol rather than carbohydrates. Thus, triacylglycerol degradation is an important pathway from which plants obtain energy for growth. First, triacylglycerol lipase, an enzyme localized to the oil body (storage vacuole) membrane, catalyzes the conversion of a triglyceride into a 1,2-diglyceride. Second, the predicted enzyme diglyceride lipase (coloured orange in the image) is theorized to catalyze the conversion of a 1,2-diglyceride iinto a 2-acylglycerol. Third, a 2-acylglycerol is spontaneously converted into a 1-monoglyceride. Fourth, acylhydrolase catalyzes the conversion of a 1-monoglyceride into glycerol. Fifth, glycerol kinase catalyzes the conversion of glycerol into glycerol 3-phosphate. Sixth, glycerol-3-phosphate dehydrogenase (coloured dark green in the image), localized to the mitochondrial inner membrane, catalyzes the conversion of glycerol 3-phosphate into glycerone phosphate.

References:
PMID 22303259, PMID 21477884, PMID 14756771, PMID 12586344, PMID 11130712, PMID 27862469, PMID 11130713